One subsystem of NT5002 (franciscozorrilla/melanie_screen_GEMs), a genome-scale metabolic model of an organism or community that the file does not name: 3 reactions and 3 genes.
The model file names no subsystems; reactions are grouped by the subsystem or pathway that their identifiers have in BiGG, VMH, KEGG or MetaCyc, so a group may be only a fragment of its pathway.

1. Acyl-CoA dehydrogenase (butanoyl-CoA), EC 1.3.99.2
   Crotonoyl-CoA + H+ + NADH => Butanoyl-CoA + NAD+  (cytosol)
   Genes: NZ_CP072255_1_384

2. Acyl-CoA dehydrogenase (hexanoyl-CoA), EC 1.3.1.44
   H+ + Trans-Hex-2-enoyl-CoA + NADH => Hexanoyl-CoA (n-C6:0CoA) + NAD+  (cytosol)
   Genes: NZ_CP072255_1_384

3. Fatty acid  CoA ligase  tetradecanoate
   ATP + CoA + Tetradecanoate (n-C14:0) => AMP + Diphosphate + Tetradecanoyl-CoA (n-C14:0CoA)  (cytosol)
   Genes: NZ_CP072255_1_1039 or NZ_CP072255_1_3325

Genes: NZ_CP072255_1_384, NZ_CP072255_1_1039, NZ_CP072255_1_3325

Subsystem: Fatty Acid Degradation